One subsystem of Arabidopsis_thaliana_SEED_model (jordandowell/MetabolicConstraintCobra), a genome-scale metabolic model of Arabidopsis thaliana: 3 reactions and 3 genes.
The model file names no subsystems; reactions are grouped by the subsystem or pathway that their identifiers have in BiGG, VMH, KEGG or MetaCyc, so a group may be only a fragment of its pathway.

1. NADPH thioredoxin reductase, EC 1.8.1.9
   NADPH + Ox-Thioredoxin -> NADP + H+ + Red-Thioredoxin  (cytosol_0)
   Genes: NTRA or NTRB or NTRC

2. NADPH thioredoxin reductase d0, EC 1.8.1.9
   NADPH + Ox-Thioredoxin -> NADP + H+ + Red-Thioredoxin  (stroma_0)
   Genes: NTRA or NTRB or NTRC

3. NADPH thioredoxin reductase m0, EC 1.8.1.9
   NADPH + Ox-Thioredoxin -> NADP + H+ + Red-Thioredoxin  (mitochondria_0)
   Genes: NTRA or NTRB or NTRC

Subsystem: thioredoxin pathway